HS (PaulineGHG/aucomana): L-arginine biosynthesis III (via N-acetyl-L-citrulline)
Organism: an organism or community that the file does not name
8 reactions and 11 genes.

- 2-oxoglutarate + N-acetyl-L-ornithine <-> N-acetyl-L-glutamate 5-semialdehyde + L-glutamate in the cytosol. acetylornithine/succinyldiaminopimelate aminotransferase, encoded by (CP000802_1_1823) or (CP000802_1_3558).
- N-acetyl-L-glutamate 5-semialdehyde + NADP+ + phosphate <-> H+ + N-acetylglutamyl-phosphate + NADPH in the cytosol. N-acetyl-gamma-glutamyl-phosphate reductase, encoded by CP000802_1_4191.
- N-acetyl-L-glutamate + ATP <-> N-acetylglutamyl-phosphate + ADP in the cytosol. acetylglutamate kinase, encoded by CP000802_1_4192.
- acetyl-CoA + L-glutamate <-> H+ + N-acetyl-L-glutamate + coenzyme A in the cytosol. amino-acid N-acetyltransferase, encoded by CP000802_1_2957.
- 2 ATP + hydrogencarbonate + L-glutamine + H2O -> L-glutamate + carbamoyl phosphate + 2 ADP + phosphate + 2 H+ in the cytosol. carbamoyl-phosphate synthase, encoded by (CP000802_1_0035) or (CP000802_1_0036).
- H2O + N-acetyl-L-citrulline -> L-citrulline + acetate in the cytosol. acetylornithine deacetylase, encoded by CP000802_1_4190.
- L-aspartate + ATP + L-citrulline -> H+ + L-arginino-succinate + diphosphate + AMP in the cytosol. argininosuccinate synthase, encoded by CP000802_1_3366.
- L-arginino-succinate <-> fumarate + L-arginine in the cytosol. argininosuccinate lyase, encoded by (CP000802_1_4263) or (CP000802_1_4193).